Two-component system - Ruegeria sp. YS9
KEGG pathway ruy02020
Organism: Ruegeria sp. YS9 (Prokaryotes > Bacteria > Alphaproteobacteria > Ruegeria)
The steps and any description are KEGG's general ones. This genome's genes are matched to them by orthology.
Only part of this genome's gene assignments is listed here.
Class: Environmental Information Processing > Signal transduction

Genes
  ccoN (NOR97_13135): cytochrome c oxidase cbb3-type subunit I [K00404; EC 7.1.1.9]
  ccoO (NOR97_13130): cytochrome c oxidase cbb3-type subunit II [K00405]
  ccoP (NOR97_13120): cytochrome c oxidase cbb3-type subunit III [K00406]
  petA (NOR97_14865): ubiquinol-cytochrome c reductase iron-sulfur subunit [K00411; EC 7.1.1.8]
  petA (NOR97_20305): ubiquinol-cytochrome c reductase iron-sulfur subunit [K00411; EC 7.1.1.8]
  petB (NOR97_14860): ubiquinol-cytochrome c reductase cytochrome b subunit [K00412]
  NOR97_00840: acetyl-CoA C-acetyltransferase [K00626; EC 2.3.1.9]
  NOR97_04270: acetyl-CoA C-acetyltransferase [K00626; EC 2.3.1.9]
  NOR97_13450: acetyl-CoA C-acetyltransferase [K00626; EC 2.3.1.9]
  NOR97_16370: acetyl-CoA C-acetyltransferase [K00626; EC 2.3.1.9]
  glnA (NOR97_09605): type I glutamate--ammonia ligase [K01915; EC 6.3.1.2]
  NOR97_09910: glutamine synthetase [K01915; EC 6.3.1.2]
  NOR97_09920: glutamine synthetase [K01915; EC 6.3.1.2]
  NOR97_11435: glutamine synthetase [K01915; EC 6.3.1.2]
  NOR97_20565: polysaccharide biosynthesis/export family protein [K01991]
  cpaB (NOR97_03510): pilus assembly protein CpaB [K02279]
  dnaA (NOR97_00005): chromosomal replication initiator protein [K02313]
  motA (NOR97_14420): chemotaxis protein MotA [K02556]
  NOR97_03515: hypothetical protein [K02651]
  uraH (NOR97_19295): hydroxyisourate hydrolase [K07127; EC 3.5.2.17]
  msrP (NOR97_00275): methionine sulfoxide reductase catalytic subunit [K07147; EC 1.8.-.-]
  phoB (NOR97_07545): two-component system, OmpR family, phosphate regulon response regulator PhoB [K07657]
  NOR97_14870: cytochrome C [K08738]
  NOR97_11430: TRAP transporter substrate-binding protein [K11688]
  NOR97_17490: TRAP transporter substrate-binding protein [K11688]
  NOR97_06170: TRAP transporter small permease [K11689]
  NOR97_06785: TRAP transporter small permease [K11689]
  NOR97_17485: TRAP transporter small permease [K11689]
  NOR97_03480: type II secretion system F family protein [K12511]
  mprF (NOR97_06200): phosphatidylglycerol lysyltransferase [K14205; EC 2.3.2.3]
  msrQ (NOR97_00280): methionine sulfoxide reductase heme-binding subunit [K17247]
